One subsystem of AGORA2 Helicobacter pylori B128, a genome-scale metabolic model of Helicobacter pylori B128, version 2.01: 18 reactions and 2 genes.
Reactions are grouped by the subsystem they have in other AGORA2 strains.

- L-alanyl-L-aspartate + H2O <=> L-alanine + L-aspartate in the cytoplasm. Hydrolysis of L-alanyl-L-aspartate (EC 3.4.11.23), encoded by HPB128_16g12 or HPB128_25g25. MetaNetX MNXR63966.
- L-alanyl-L-glutamine + H2O <=> L-alanine + L-glutamine in the cytoplasm. Hydrolysis of L-alanyl-L-glutamine (EC 3.4.11.23), encoded by HPB128_16g12 or HPB128_25g25. MetaNetX MNXR63967.
- L-alanyl-L-glutamate + H2O <=> L-alanine + L-glutamate in the cytoplasm. Hydrolysis of L-alanyl-L-glutamate (EC 3.4.11.23), encoded by HPB128_16g12 or HPB128_25g25. MetaNetX MNXR46338.
- L-alanylglycine + H2O <=> L-alanine + Glycine in the cytoplasm. Hydrolysis of L-alanylglycine (EC 3.4.11.23), encoded by HPB128_16g12 or HPB128_25g25. MetaNetX MNXR63968.
- L-alanyl-L-histidine + H2O <=> L-alanine + L-histidine in the cytoplasm. Hydrolysis of L-alanyl-L-histidine (EC 3.4.11.23), encoded by HPB128_16g12 or HPB128_25g25. MetaNetX MNXR63969.
- L-alanyl-L-leucine + H2O <=> L-alanine + L-leucine in the cytoplasm. Hydrolysis of L-alanyl-L-leucine (EC 3.4.11.23), encoded by HPB128_16g12 or HPB128_25g25. MetaNetX MNXR14387.
- L-alanyl-L-threonine + H2O <=> L-alanine + L-threonine in the cytoplasm. Hydrolysis of L-alanyl-L-threonine (EC 3.4.11.23), encoded by HPB128_16g12 or HPB128_25g25. MetaNetX MNXR80879.
- H2O + L-methionyl-L-alanine <=> L-alanine + L-methionine in the cytoplasm. Hydrolysis of L-methionyl-L-alanine (EC 3.4.11.23), encoded by HPB128_16g12 or HPB128_25g25. MetaNetX MNXR80876.
- Glycyl-L-methionine + H2O <=> Glycine + L-methionine in the cytoplasm. Hydrolysis of Glycyl-L-methionine (EC 3.4.11.23), encoded by HPB128_16g12 or HPB128_25g25. MetaNetX MNXR63965.
- Glycyl-L-asparagine + H2O <=> L-asparagine + Glycine in the cytoplasm. Hydrolysis of Glycyl-L-asparagine (EC 3.4.11.23), encoded by HPB128_16g12 or HPB128_25g25. MetaNetX MNXR63971.
- Glycyl-L-aspartate + H2O <=> L-aspartate + Glycine in the cytoplasm. Hydrolysis of Glycyl-L-aspartate (EC 3.4.11.23), encoded by HPB128_16g12 or HPB128_25g25. MetaNetX MNXR63975.
- Glycyl-L-glutamine + H2O <=> L-glutamine + Glycine in the cytoplasm. Hydrolysis of Glycyl-L-glutamine (EC 3.4.11.23), encoded by HPB128_16g12 or HPB128_25g25. MetaNetX MNXR63972.
- Glycyl-L-glutamate + H2O <=> L-glutamate + Glycine in the cytoplasm. Hydrolysis of Glycyl-L-glutamate (EC 3.4.11.23), encoded by HPB128_16g12 or HPB128_25g25. MetaNetX MNXR63973.
- Glycylleucine + H2O <=> Glycine + L-leucine in the cytoplasm. Hydrolysis of Glycylleucine (EC 3.4.11.2), encoded by HPB128_16g12 or HPB128_25g25. MetaNetX MNXR100349.
- Glycylphenylalanine + H2O <=> Glycine + L-phenylalanine in the cytoplasm. Hydrolysis of Glycylphenylalanine (EC 3.4.11.2), encoded by HPB128_16g12 or HPB128_25g25. MetaNetX MNXR100357.
- Glycylproline + H2O <=> Glycine + L-proline in the cytoplasm. Hydrolysis of Prolylglycine (EC 3.4.13.18), encoded by HPB128_16g12 or HPB128_25g25. MetaNetX MNXR100360.
- Glycyl-L-tyrosine + H2O <=> Glycine + L-tyrosine in the cytoplasm. Hydrolysis of Glycyl-L-tyrosine (EC 3.4.11.23), encoded by HPB128_16g12 or HPB128_25g25. MetaNetX MNXR29607.
- Gly-Cys + H2O => L-cysteine + Glycine in the cytoplasm. Gly-Cys aminopeptidase, encoded by HPB128_16g12 or HPB128_25g25. MetaNetX MNXR29604.

Genes: HPB128_16g12, HPB128_25g25

Subsystem: Peptide metabolism